One subsystem of Lactobacillus florum 8D (Tjmoutinho/Lactobacillus), a genome-scale metabolic model of Fructilactobacillus florum: 6 reactions and 6 genes.
The model file names no subsystems; reactions are grouped by the subsystem or pathway that their identifiers have in BiGG, VMH, KEGG or MetaCyc, so a group may be only a fragment of its pathway.

reaction | equation | compartment | EC | gene rule | PMID
ATP:D-ribulose 5-phosphotransferase | ATP + D-Ribulose ⇌ ADP + H+ + D-Ribulose5-phosphate | cytosol | 2.7.1.16, 2.7.1.47 | 1221538_._3_._peg_._407 | -
D-xylose aldose-ketose-isomerase | Xylose ⇌ D-Lyxulose | cytosol | 5.3.1.5 | 1221538_._3_._peg_._870 | -
ATP:D-xylulose 5-phosphotransferase | ATP + D-Lyxulose ⇌ ADP + H+ + D-Xylulose5-phosphate | cytosol | 2.7.1.17 | 1221538_._3_._peg_._266 | -
UTP:alpha-D-glucose-1-phosphate uridylyltransferase | UTP + Glucose-1-phosphate ⇌ PPi + UDP-glucose | cytosol | 2.7.7.9 | 1221538_._3_._peg_._808 | -
L-Arabitol:NADP+ 1-oxidoreductase | NADP + L-Lyxitol ⇌ NADPH + H+ + L-Arabinose | cytosol | 1.1.1.21 | 1221538_._3_._peg_._710 | -
L-xylulose 1-phosphate glycolaldehyde-lyase (glycerone-phosphate-forming) | L-Xylulose 1-phosphate ⇌ Glycerone-phosphate + Glycolaldehyde | cytosol | 4.1.2.19 | 1221538_._3_._peg_._382 | -

Subsystem: Pentose and glucuronate interconversions